One subsystem of AGORA2 Escherichia coli O104 H4 str 11 4632 C5, a genome-scale metabolic model of Escherichia coli O104 H4 str 11 4632 C5, version 2.01: 24 reactions and 22 genes.

- S-Adenosyl-L-methionine + zymosterol ⇌ S-Adenosyl-L-homocysteine + Fecosterol + proton in the cytosol. S-Adenosyl-L-methionine:zymosterol C-methyltransferase, encoded by EUOG_RS01540 or WP_000816232.1.
- S-Adenosyl-L-methionine + Cycloartenol ⇌ 24-Methylenecycloartanol + S-Adenosyl-L-homocysteine + proton in the cytosol. S-Adenosyl-L-methionine: Cycloartenol Methyltransferase, encoded by WP_000816232.1 or EUOG_RS01540.
- Protein N6,N6-dimethyl-L-lysine + S-Adenosyl-L-methionine ⇌ Protein N6,N6,N6-trimethyl-L-lysine + S-Adenosyl-L-homocysteine in the cytosol. S-Adenosyl-L-methionine:cytochrome-c-L-lysine N6-methyltransferase, encoded by EUOG_RS04440.
- S-Adenosyl-L-methionine + Calmodulin L-lysine ⇌ S-Adenosyl-L-homocysteine + Calmodulin N6-methyl-L-lysine + proton in the cytosol. S-Adenosyl-L-methionine:calmodulin-L-lysine N6-methyltransferase, encoded by EUOG_RS04440.
- 16-Methoxy-2,3-dihydro-3-hydroxytabersonine + S-Adenosyl-L-methionine ⇌ S-Adenosyl-L-homocysteine + Deacetoxyvindoline + proton in the cytosol. S-adenosyl-L-methionine:16-methoxy-2,3-dihydro-3-hydroxytabersonine N-methyltransferase, encoded by WP_000805455.1 or EUOG_RS16565.
- S-Adenosyl-L-methionine + Apigenin ⇌ Acacetin + S-Adenosyl-L-homocysteine + proton in the cytosol. S-Adenosyl-L-methionine:5,7,4-trihydroxyflavone 4-O-methyltransferase, encoded by EUOG_RS07895 or WP_000098911.1.
- Caffeoyl-CoA + Pelargonidin 3,5-di-beta-D-glucoside ⇌ Coenzyme A + proton + Pelargonidin 3-glucoside 5-caffeoylglucoside in the cytosol. hydroxycinnamoyl-CoA:anthocyanidin 3,5-diglucoside 5-O-glucoside-6-O-hydroxycinnamoyltransferase, encoded by EUOG_RS20725.
- Caffeoyl-CoA + Delphinidin 3,5-diglucoside ⇌ Coenzyme A + Delphinidin 3-glucoside 5-caffoyl-glucoside + proton in the cytosol. hydroxycinnamoyl-CoA:anthocyanidin 3,5-diglucoside 5-O-glucoside-6-O-hydroxycinnamoyltransferase, encoded by EUOG_RS20725.
- 4-coumaroyl-CoA(4-) + Pelargonidin 3,5-di-beta-D-glucoside ⇌ Pelargonidin 3-O-beta-D-glucoside 5-O-(6-coumaroyl-beta-D-glucoside) + Coenzyme A in the cytosol. hydroxycinnamoyl-CoA:anthocyanidin 3,5-diglucoside 5-O-glucoside-6-O-hydroxycinnamoyltransferase, encoded by EUOG_RS20725.
- 4-coumaroyl-CoA(4-) + Delphinidin 3,5-diglucoside ⇌ Delphinidin 3-O-beta-D-glucoside 5-O-(6-coumaroyl-beta-D-glucoside) + Coenzyme A in the cytosol. hydroxycinnamoyl-CoA:anthocyanidin 3,5-diglucoside 5-O-glucoside-6-O-hydroxycinnamoyltransferase, encoded by EUOG_RS20725.
- Caffeoyl-CoA + Cyanin ⇌ Cyanidin 3-glucoside 5-caffeoylglucoside + Coenzyme A + proton in the cytosol. hydroxycinnamoyl-CoA:anthocyanidin 3,5-diglucoside 5-O-glucoside-6-O-hydroxycinnamoyltransferase, encoded by EUOG_RS20725.
- 4-coumaroyl-CoA(4-) + Cyanin ⇌ Cyanidin 3-O-beta-D-glucoside 5-O-(6-coumaroyl-beta-D-glucoside) + Coenzyme A in the cytosol. hydroxycinnamoyl-CoA:anthocyanidin 3,5-diglucoside 5-O-glucoside-6-O-hydroxycinnamoyltransferase, encoded by EUOG_RS20725.
- Kievitone hydrate ⇌ Water + Kievitone in the cytosol. Kievitone-hydrate hydro-lyase, encoded by EUOG_RS09875.
- 4-Methylumbelliferyl acetate + Water ⇌ Acetate + proton + Hymecromone in the cytosol. 4-Methylumbelliferyl-acetate acylhydrolase, encoded by EUOG_RS14815 or WP_000801832.1.
- anthranilate + Malonyl-CoA ⇌ Coenzyme A + N-Malonylanthranilate in the cytosol. Malonyl-CoA:anthranilate N-malonyltransferase, encoded by WP_001186650.1 or EUOG_RS16415.
- Nicotinamide adenine dinucleotide + (R)-Mandelate ⇌ Benzoylformate + proton + Nicotinamide adenine dinucleotide - reduced in the cytosol. (R)-mandelate:NAD+ 2-oxidoreductase, encoded by WP_001289162.1 or WP_000799956.1 or EUOG_RS22675.
- proton + Orsellinate ⇌ Carbon dioxide + Orcinol in the cytosol. Orsellinate carboxy-lyase, encoded by WP_000863197.1.
- O2 + Quercetin ⇌ 2-Protocatechoylphloroglucinolcarboxylate + carbon monoxide in the cytosol. quercetin:oxygen 2,3-oxidoreductase (decyclizing), encoded by WP_000639066.1.
- Water + Nicotinamide adenine dinucleotide + (R)-(+)-Citronellal ⇌ Citronellate + 2 proton + Nicotinamide adenine dinucleotide - reduced in the cytosol. (R)-(+)-Citronellal:NAD+ Oxidoreductase, encoded by WP_001289162.1 or EUOG_RS22675 or WP_000799956.1.
- Water + Nicotinamide adenine dinucleotide + (S)-3,7-Dimethyloct-6-enal ⇌ Citronellate + 2 proton + Nicotinamide adenine dinucleotide - reduced in the cytosol. (S)-(-)-Citronellal:NAD+ Oxidoreductase, encoded by WP_001289162.1 or WP_000799956.1 or EUOG_RS22675.
- Nicotinamide adenine dinucleotide phosphate + Thiomorpholine 3-carboxylate ⇌ 3,4-Dehydrothiomorpholine-3-carboxylate + proton + Nicotinamide adenine dinucleotide phosphate - reduced in the cytosol. thiomorpholine-3-carboxylate:NADP+ 5,6-oxidoreductase, encoded by WP_001028096.1 or EUOG_RS12390.
- Nicotinamide adenine dinucleotide + Thiomorpholine 3-carboxylate ⇌ 3,4-Dehydrothiomorpholine-3-carboxylate + proton + Nicotinamide adenine dinucleotide - reduced in the cytosol. thiomorpholine-3-carboxylate:NAD+ 5,6-oxidoreductase, encoded by EUOG_RS12390 or WP_001028096.1.
- Violaxanthin ⇌ Neoxanthin in the cytosol. violaxanthin-neoxanthin isomerase (epoxide-opening), encoded by EUOG_RS13590 or EUOG_RS17220.
- 9-cis-Neoxanthin ⇌ 9-cis-Violaxanthin in the cytosol. violaxanthin-neoxanthin isomerase (epoxide-opening), encoded by EUOG_RS17220 or EUOG_RS13590.

Subsystem: Flavonoid, isoflavonoid, and polyphenol metabolism